One subsystem of 176279.9 (emmamglass/Bacterial_Pathogens_GENRE_Database), a genome-scale metabolic model of Staphylococcus epidermidis RP62A: 5 reactions and 8 genes.
The model file names no subsystems; reactions are grouped by the subsystem or pathway that their identifiers have in BiGG, VMH, KEGG or MetaCyc, so a group may be only a fragment of its pathway.
Gene identifiers with a prefix, such as ser:SERP2150, appear to be sequence matches in KEGG and can belong to other species.

reaction | equation | compartment | EC | gene rule | PMID
L-Aspartate 1-Carboxy-Lyase (Beta-Alanine-Forming) | L-Aspartate + H+ => beta-Alanine + CO2 | cytosol | 4.1.1.11, 4.1.1.15 | ser:SERP2150 | -
Pantoate:Beta-Alanine Ligase (Amp-Forming) | Pantoate + ATP + beta-Alanine => PAN + PPi + AMP + 2 H+ | cytosol | 6.3.2.1 | ser:SERP2151 | -
3-aminopropanal:NAD+ oxidoreductase | 3-Aminopropanal + H2O + NAD <=> NADH + 2 H+ + beta-Alanine | cytosol | 1.2.1.-, 1.2.1.19, 1.2.1.3 | sld:T261_0279 or ser:SERP2084 or ser:SERP1456 or ser:SERP1729 | -
3-Aminopropanoate:2-oxoglutarate aminotransferase | 2-Oxoglutarate + beta-Alanine <=> 3-Oxopropanoate + L-Glutamate | cytosol | 2.6.1.19, 2.6.1.55 | ser:SERP2159 | -
3-Hydroxypropionyl-CoA hydro-lyase | 3-Hydroxypropanoyl-CoA <=> Acrylyl-CoA + H2O | cytosol | 4.2.1.116, 4.2.1.17 | dex:HWD60_13890 | -

Genes: ser:SERP2150, ser:SERP2151, sld:T261_0279, ser:SERP2084, ser:SERP1456, ser:SERP1729, ser:SERP2159, dex:HWD60_13890

Subsystem: beta-Alanine metabolism